S53_minglc_871_04-11-2021 (andreas-wagner-uzh/community-assembly-2022): Terpenoid backbone biosynthesis
Organism: an organism or community that the file does not name
3 reactions.
The model file names no subsystems; reactions are grouped by the subsystem or pathway that their identifiers have in BiGG, VMH, KEGG or MetaCyc, so a group may be only a fragment of its pathway.

- ipdp + Farnesyldiphosphate => PPi + Geranylgeranyl diphosphate in the cytosol. trans,trans-Farnesyl-diphosphate:isopentenyl-diphosphate, no gene assigned.
- 3 NADPH + 3 H+ + Geranylgeranyl diphosphate => 3 NADP + Phytyl diphosphate in the cytosol. rxn01487, no gene assigned.
- 2 NAD + CoA + Mevalonic acid <=> 2 NADH + 2 H+ + HMG-CoA in the cytosol. (R)-Mevalonate:NAD+ oxidoreductase (CoA-acetylating), no gene assigned.